One subsystem of RECON4_modified (SysBioChalmers/EnzymeConstrained_humanModels), a genome-scale metabolic model of an organism or community that the file does not name: 13 reactions.

1. HMR_0612
   CDP-diacylglycerol-LD-PI pool [lysosome] -> CDP-diacylglycerol-LD-PI pool [endoplasmic reticulum]

2. HMR 3597
   cholesterol-ester pool [lysosome] -> cholesterol-ester pool [endoplasmic reticulum]

3. HMR_4961
   N-acetylglucosamine [lysosome] <-> N-acetylglucosamine [endoplasmic reticulum]

4. HMR_5045
   cholesterol [lysosome] <-> cholesterol [endoplasmic reticulum]

5. HMR_5248
   TAG-LD pool [lysosome] -> TAG-LD pool [endoplasmic reticulum]

6. HMR 5249
   SM pool [lysosome] -> SM pool [endoplasmic reticulum]

7. HMR_5250
   PI pool [lysosome] -> PI pool [endoplasmic reticulum]

8. HMR_5251
   PC-LD pool [lysosome] -> PC-LD pool [endoplasmic reticulum]

9. HMR_5252
   PE-LD pool [lysosome] -> PE-LD pool [endoplasmic reticulum]

10. HMR_5253
   PS-LD pool [lysosome] -> PS-LD pool [endoplasmic reticulum]

11. HMR_5255
   2-lysolecithin pool [lysosome] -> 2-lysolecithin pool [endoplasmic reticulum]

12. HMR 7198
   L-serine [lysosome] <-> L-serine [endoplasmic reticulum]

13. HMR_7284
   L-asparagine [lysosome] <-> L-asparagine [endoplasmic reticulum]

Subsystem: Transport, lysosome to ER